Threonine and Lysine Metabolism in an organism or community that the file does not name
Subsystem of SRR9205582.asm1 (Gibbons-Lab/2021_microbiome_course_data), a genome-scale metabolic model of an organism or community that the file does not name. It holds 17 reactions and 18 genes.
The model file names no subsystems; reactions are grouped by the subsystem or pathway that their identifiers have in BiGG, VMH, KEGG or MetaCyc, so a group may be only a fragment of its pathway.

1. Aminopropanol dehydrogenase reversible, EC 1.1.1.75, 2.3.1.37
   Aminoacetone + H+ + NADH ⇌ 1-Aminopropan-2-ol + NAD+  (cytosol)

2. Aspartate kinase, EC 2.7.2.4
   L-Aspartate + ATP ⇌ 4-Phospho-L-aspartate + ADP  (cytosol)
   Genes: k141_707_183

3. Aspartate-semialdehyde dehydrogenase, EC 1.2.1.11
   L-Aspartate 4-semialdehyde + NADP+ + Phosphate ⇌ 4-Phospho-L-aspartate + H+ + NADPH  (cytosol)
   Genes: k141_1095_20

4. L-allo-threonine dehydrogenase, EC 1.1.1.381
   L-Allo-threonine + NADP+ ⇌ L-2-Amino-3-oxobutanoate + H+ + NADPH  (cytosol)

5. Homoserine dehydrogenase (NADPH), EC 1.1.1.3
   L-Homoserine + NADP+ ⇌ L-Aspartate 4-semialdehyde + H+ + NADPH  (cytosol)
   Genes: k141_707_182 or k141_707_183

6. Dihydrodipicolinate synthase
   L-Aspartate 4-semialdehyde + Pyruvate → 2,3-Dihydrodipicolinate + 2 H2O + H+  (cytosol)
   Genes: k141_1485_77

7. Dihydrodipicolinate reductase (NADPH), EC 1.3.1.26
   2,3-Dihydrodipicolinate + H+ + NADPH → NADP+ + 2,3,4,5-Tetrahydrodipicolinate  (cytosol)
   Genes: k141_1485_76

8. Tetrahydrodipicolinate succinylase, EC 2.3.1.117
   H2O + Succinyl-CoA + 2,3,4,5-Tetrahydrodipicolinate → CoA + N-Succinyl-2-L-amino-6-oxoheptanedioate  (cytosol)
   Genes: k141_619_45

9. Succinyldiaminopimelate transaminase, EC 2.6.1.17
   2-Oxoglutarate + N-Succinyl-LL-2,6-diaminoheptanedioate ⇌ L-Glutamate + N-Succinyl-2-L-amino-6-oxoheptanedioate  (cytosol)
   Genes: k141_126_110 or k141_1558_134 or k141_381_45 or k141_814_100

10. Phospho-L-threonine phosphatase (periplasmic), EC 3.1.3
   H2O + L-Threonine O-3-phosphate → Phosphate + L-Threonine  (periplasm)
   Genes: k141_11_2

11. Succinyl-diaminopimelate desuccinylase, EC 3.5.1.18
   H2O + N-Succinyl-LL-2,6-diaminoheptanedioate → LL-2,6-Diaminoheptanedioate + Succinate  (cytosol)
   Genes: k141_985_21

12. Diaminopimelate epimerase, EC 5.1.1.7
   LL-2,6-Diaminoheptanedioate ⇌ Meso-2,6-Diaminoheptanedioate  (cytosol)
   Genes: k141_1657_9

13. Diaminopimelate decarboxylase, EC 4.1.1.20
   Meso-2,6-Diaminoheptanedioate + H+ → CO2 + L-Lysine  (cytosol)
   Genes: k141_619_148

14. Lysine decarboxylase, EC 4.1.1.18
   H+ + L-Lysine → 1,5-Diaminopentane + CO2  (cytosol)
   Genes: k141_1558_219

15. L-allo-Threonine Aldolase
   L-Allo-threonine → Acetaldehyde + Glycine  (cytosol)
   Genes: k141_1558_92 or k141_381_21

16. Threonine synthase, EC 4.2.3.1
   H2O + O-Phospho-L-homoserine → Phosphate + L-Threonine  (cytosol)
   Genes: k141_1560_2

17. Threonine aldolase, EC 4.1.2.48, 4.1.2.5
   L-Threonine → Acetaldehyde + Glycine  (cytosol)
   Genes: k141_1558_92 or k141_381_21

Genes: k141_1095_20, k141_707_183, k141_619_148, k141_1657_9, k141_1485_76, k141_1485_77, k141_707_182, k141_1558_219, k141_11_2, k141_985_21, k141_126_110, k141_1558_134, k141_381_45, k141_814_100, k141_619_45, k141_1558_92, k141_381_21, k141_1560_2